# Homologous recombination - Mesorhizobium sp. WSM4906
KEGG pathway mewm03440
Organism: Mesorhizobium sp. WSM4906 (Prokaryotes > Bacteria > Alphaproteobacteria > Mesorhizobium)
Genes are placed on KEGG's reference pathway by orthology. The organism may not use every step.
Only part of this genome's gene assignments is listed here.
Class: Genetic Information Processing > Replication and repair

## Genes
- pnp (QAZ22_00085): polyribonucleotide nucleotidyltransferase [K00962; EC 2.7.7.8]
- ruvC (QAZ22_07920): crossover junction endodeoxyribonuclease RuvC [K01159; EC 3.1.21.10]
- dnaG (QAZ22_13615): DNA primase [K02316; EC 2.7.7.101]
- polA (QAZ22_10295): DNA polymerase I [K02335; EC 2.7.7.7]
- dnaE (QAZ22_18595): DNA polymerase III subunit alpha [K02337; EC 2.7.7.7]
- dnaN (QAZ22_00010): DNA polymerase III subunit beta [K02338; EC 2.7.7.7]
- QAZ22_26290: DNA polymerase III subunit chi [K02339; EC 2.7.7.7]
- holA (QAZ22_04165): DNA polymerase III subunit delta [K02340; EC 2.7.7.7]
- QAZ22_00310: DNA polymerase III subunit gamma/tau [K02343; EC 2.7.7.7]
- ruvB (QAZ22_07940): holliday junction DNA helicase RuvB [K03551; EC 5.6.2.4]
- recA (QAZ22_19285): recombination protein RecA [K03553]
- recO (QAZ22_26755): DNA repair protein RecO (recombination protein O) [K03584]
- recF (QAZ22_00015): DNA replication and repair protein RecF [K03629]
- recN (QAZ22_16390): DNA repair protein RecN (Recombination protein N) [K03631]
- recQ (QAZ22_05625): ATP-dependent DNA helicase RecQ [K03654; EC 5.6.2.4]
- recG (QAZ22_18755): ATP-dependent DNA helicase RecG [K03655; EC 5.6.2.4]
- recJ (QAZ22_18375): single-stranded-DNA-specific exonuclease [K07462; EC 3.1.-.-]
- addA (QAZ22_02795): ATP-dependent helicase/nuclease subunit A [K16898; EC 5.6.2.4, 3.1.-.-]
- addB (QAZ22_02790): ATP-dependent helicase/nuclease subunit B [K16899; EC 5.6.2.4, 3.1.-.-]
